One subsystem of KBase model GCF_000164865.1, a genome-scale metabolic model of [Enterobacter] lignolyticus SCF1: 35 reactions and 35 genes.
The model file names no subsystems; reactions are grouped by the subsystem or pathway that their identifiers have in BiGG, VMH, KEGG or MetaCyc, so a group may be only a fragment of its pathway.

1. trans-4-Hydroxy-L-proline 2-epimerase, EC 5.1.1.8
   trans-4-Hydroxy-L-proline <-> cis-4-Hydroxy-D-proline  (cytosol)
   Genes: ENTCL_RS18945

2. cis-4-Hydroxy-D-proline:oxygen oxidoreductase (deaminating), EC 1.4.3.3
   O2 + cis-4-Hydroxy-D-proline -> H2O2 + H+ + 1-Pyrroline-4-hydroxy-2-carboxylate  (cytosol)
   Genes: ENTCL_RS18950

3. 1-Pyrroline-4-hydroxy-2-carboxylate aminohydrolase (decyclizing), EC 3.5.4.22
   NH3 + 2,5-Dioxopentanoate -> H2O + H+ + 1-Pyrroline-4-hydroxy-2-carboxylate  (cytosol)
   Genes: ENTCL_RS18935

4. Spermidine acetyltransferase (N8), EC 2.3.1.57
   Acetyl-CoA + Spermidine -> CoA + H+ + N8-Acetylspermidine  (cytosol)
   Genes: ENTCL_RS11595

5. gamma-glutamyl-gamma aminobutyric acid dehydrogenase, EC 1.2.1.-
   H2O + NADP + gamma-glutamyl-gamma-butyraldehyde -> NADPH + 2 H+ + gamma-Glutamyl-GABA  (cytosol)
   Genes: ENTCL_RS08500

6. L-Arginine iminohydrolase, EC 3.5.3.6
   H2O + L-Arginine -> NH3 + Citrulline  (cytosol)
   Genes: ENTCL_RS19470

7. Proline dehydrogenase, EC 1.5.99.8
   FAD + L-Proline <-> FADH2 + 1-Pyrroline-5-carboxylate  (cytosol)
   Genes: ENTCL_RS13745

8. L-Proline:NADP+ 5-oxidoreductase, EC 1.5.1.2
   NADP + L-Proline <-> NADPH + 2 H+ + 1-Pyrroline-5-carboxylate  (cytosol)
   Genes: ENTCL_RS17100

9. L-Proline:NAD+ 5-oxidoreductase, EC 1.5.1.2
   NAD + L-Proline <-> NADH + 2 H+ + 1-Pyrroline-5-carboxylate  (cytosol)
   Genes: ENTCL_RS17100

10. D-Proline:oxygen oxidoreductase (deaminating), EC 1.4.3.3
   O2 + D-Proline -> H2O2 + H+ + 1-Pyrroline-2-carboxylate  (cytosol)
   Genes: ENTCL_RS18950

11. N2-Acetyl-L-ornithine:2-oxoglutarate aminotransferase, EC 2.6.1.11
   2-Oxoglutarate + N-Acetylornithine <-> L-Glutamate + 2-Acetamido-5-oxopentanoate  (cytosol)
   Genes: ENTCL_RS01840

12. N2-succinyl-L-ornithine:2-oxoglutarate 5-aminotransferase, EC 2.6.1.13, 2.6.1.81
   2-Oxoglutarate + N2-Succinyl-L-ornithine <-> L-Glutamate + N-Succinyl-L-glutamate 5-semialdehyde  (cytosol)
   Genes: ENTCL_RS12720

13. ATP:L-glutamate 5-phosphotransferase, EC 2.7.2.11
   ATP + L-Glutamate <-> ADP + L-Glutamyl 5-phosphate  (cytosol)
   Genes: ENTCL_RS17340

14. L-glutamate-5-semialdehyde:NADP+ 5-oxidoreductase (phosphorylating), EC 1.2.1.41
   NADPH + H+ + L-Glutamyl 5-phosphate -> NADP + Phosphate + L-Glutamate5-semialdehyde  (cytosol)
   Genes: ENTCL_RS17335

15. L-glutamate 5-semialdehyde dehydratase (spontaneous)
   L-Glutamate5-semialdehyde -> H2O + H+ + 1-Pyrroline-5-carboxylate  (cytosol)

16. L-Glutamate 5-semialdehyde:NAD+ oxidoreductase, EC 1.2.1.88, 1.5.1.12
   H2O + NAD + L-Glutamate5-semialdehyde -> NADH + L-Glutamate + 2 H+  (cytosol)
   Genes: ENTCL_RS13745

17. Acetyl-CoA:L-glutamate N-acetyltransferase, EC 2.3.1.1
   Acetyl-CoA + L-Glutamate -> CoA + H+ + N-Acetyl-L-glutamate  (cytosol)
   Genes: ENTCL_RS04545

18. ATP:N-acetyl-L-glutamate 5-phosphotransferase, EC 2.7.2.8
   ATP + N-Acetyl-L-glutamate <-> ADP + n-acetylglutamyl-phosphate  (cytosol)
   Genes: ENTCL_RS21510

19. N-acetyl-L-glutamate-5-semialdehyde:NADP+ 5-oxidoreductase (phosphrylating), EC 1.2.1.38
   NADPH + H+ + n-acetylglutamyl-phosphate -> NADP + Phosphate + 2-Acetamido-5-oxopentanoate  (cytosol)
   Genes: ENTCL_RS21515

20. putrescine:2-oxoglutarate aminotransferase, EC 2.6.1.29, 2.6.1.82
   2-Oxoglutarate + Putrescine <-> L-Glutamate + 4-Aminobutanal  (cytosol)
   Genes: ENTCL_RS03195

21. N-succinyl-L-glutamate amidohydrolase, EC 3.5.1.96
   H2O + N-Succinyl-L-glutamate <-> L-Glutamate + Succinate  (cytosol)
   Genes: ENTCL_RS12700

22. 4-Aminobutyraldehyde:NAD+ oxidoreductase, EC 1.2.1.3
   H2O + NADP + 4-Aminobutanal -> NADPH + 2 H+ + GABA  (cytosol)
   Genes: ENTCL_RS13810 and ENTCL_RS03785

23. 4-aminobutanal:NAD+ 1-oxidoreductase, EC 1.2.1.-, 1.2.1.19, 1.2.1.3
   H2O + NAD + 4-Aminobutanal -> NADH + 2 H+ + GABA  (cytosol)
   Genes: (ENTCL_RS13810 and ENTCL_RS03785) or ENTCL_RS11875

24. N-succinyl-L-glutamate 5-semialdehyde:NAD+ oxidoreductase, EC 1.2.1.-, 1.2.1.71
   H2O + NAD + N-Succinyl-L-glutamate 5-semialdehyde -> NADH + 2 H+ + N-Succinyl-L-glutamate  (cytosol)
   Genes: ENTCL_RS12710

25. 4-Guanidinobutanamide amidohydrolase, EC 3.5.1.4
   H2O + 4-Guanidinobutanamide -> NH3 + 4-Guanidinobutanoate  (cytosol)
   Genes: ENTCL_RS17505 and ENTCL_RS15805

26. L-arginine carboxy-lyase (agmatine-forming), EC 4.1.1.19
   L-Arginine + H+ -> CO2 + Agmatine  (cytosol)
   Genes: ENTCL_RS20240 or ENTCL_RS04085

27. Agmatine amidinohydrolase, EC 3.5.3.11
   H2O + Agmatine -> Urea + Putrescine  (cytosol)
   Genes: ENTCL_RS04090

28. succinyl-CoA:L-arginine N2-succinyltransferase, EC 2.3.1.109
   L-Arginine + Succinyl-CoA -> CoA + H+ + N2-Succinyl-L-arginine  (cytosol)
   Genes: ENTCL_RS12715

29. N2-succinyl-L-arginine iminohydrolase (decarboxylating), EC 2.6.1.69, 3.5.3.23
   2 H2O + 2 H+ + N2-Succinyl-L-arginine -> CO2 + 2 NH3 + N2-Succinyl-L-ornithine  (cytosol)
   Genes: ENTCL_RS12705

30. N2-Acetyl-L-ornithine amidohydrolase, EC 3.5.1.14, 3.5.1.16
   H2O + N-Acetylornithine <-> Acetate + Ornithine  (cytosol)
   Genes: ENTCL_RS21520

31. L-ornithine carboxy-lyase (putrescine-forming), EC 4.1.1.17
   Ornithine + H+ -> CO2 + Putrescine  (cytosol)
   Genes: ENTCL_RS15540 and ENTCL_RS03910

32. Carbamoyl-phosphate:L-ornithine carbamoyltransferase, EC 2.1.3.3
   Ornithine + Carbamoylphosphate -> Phosphate + H+ + Citrulline  (cytosol)
   Genes: ENTCL_RS19460 and ENTCL_RS19480

33. trans-4-Hydroxy-L-proline:(acceptor) oxidoreductase, EC 1.5.-.-
   FAD + trans-4-Hydroxy-L-proline <-> FADH2 + 3-Hydroxy-L-1-pyrroline-5-carboxylate  (cytosol)
   Genes: ENTCL_RS13745

34. rxn05126, EC 1.2.1.-
   H2O + NAD + gamma-glutamyl-gamma-butyraldehyde -> NADH + 2 H+ + gamma-Glutamyl-GABA  (cytosol)
   Genes: ENTCL_RS08500

35. Urea-1-carboxylate amidohydrolase, EC 3.5.1.54
   H2O + 3 H+ + Allophanate -> 2 CO2 + 2 NH3  (cytosol)
   Genes: ENTCL_RS15475 and ENTCL_RS15480

Subsystem: Arginine and proline metabolism